Membrane bioenergetics in an organism or community that the file does not name
Subsystem of SRR9219842.asm1 (Gibbons-Lab/2021_microbiome_course_data), a genome-scale metabolic model of an organism or community that the file does not name. It holds 5 reactions and 16 genes.
The model file names no subsystems; reactions are grouped by the subsystem or pathway that their identifiers have in BiGG, VMH, KEGG or MetaCyc, so a group may be only a fragment of its pathway.

reaction | equation | compartment | EC | gene rule | PMID
CYTB_B2: Menaquinol oxidase  71 protons | 2 H+ [cytosol] + Menaquinol 7 [cytosol] + 0.5 O2 [cytosol] → H2O [cytosol] + 2 H+ [extracellular space] + Menaquinone 7 [cytosol] | several | - | (k141_143_57 and k141_467_11) or (k141_745_42 and k141_745_43) or (k141_143_57 and k141_467_11 and k141_745_105 and k141_745_106) | -
CYTB_B3: Menauinol oxidase  72 protons | 4 H+ [cytosol] + Menaquinol 7 [cytosol] + 0.5 O2 [cytosol] → H2O [cytosol] + 4 H+ [extracellular space] + Menaquinone 7 [cytosol] | several | - | k141_745_42 and k141_745_43 and k141_745_44 | -
FMNRy: FMN reductase  NADPH dependent | FMN C17H19N4O9P + H+ + NADPH → Flavin mononucleotide reduced C17H21N4O9P + NADP+ | cytosol | - | k141_507_26 | -
HEMEOS_1: Heme O synthase | Farnesyl diphosphate + H2O + Protoheme → Heme O C49H56FeN4O5 + Diphosphate | cytosol | 2.5.1.- | k141_745_40 | -
NTR3B: Nitrate reductase | 2 H+ [cytosol] + Menaquinol 7 [cytosol] + Nitrate [cytosol] → H2O [cytosol] + 2 H+ [extracellular space] + Menaquinone 7 [cytosol] + Nitrite [cytosol] | several | - | k141_756_119 or (k141_436_194 and k141_756_119) or (k141_104_12 and k141_155_44 and k141_155_47) or (k141_155_45 and k141_155_46 and k141_155_47) | -

Genes: k141_143_57, k141_467_11, k141_745_42, k141_745_43, k141_745_105, k141_745_106, k141_745_44, k141_507_26, k141_745_40, k141_756_119, k141_436_194, k141_104_12, k141_155_44, k141_155_47, k141_155_45, k141_155_46